. (ModelSEED/MicrobiomeNotebooks): Butanoate metabolism
Organism: Bacteroides xylanisolvens
4 reactions and 8 genes.
The model file names no subsystems; reactions are grouped by the subsystem or pathway that their identifiers have in BiGG, VMH, KEGG or MetaCyc, so a group may be only a fragment of its pathway.

1. rxn02527, EC 1.1.1.-
   NADH + H+ + Butanal → NAD + n-Butanol  (cytosol)
   Genes: MCKEEP_21780

2. Acetoacetate:CoA ligase (AMP-forming), EC 6.2.1.16
   ATP + CoA + Acetoacetate → PPi + AMP + H+ + Acetoacetyl-CoA  (cytosol)
   Genes: MCKEEP_00055 or MCKEEP_03395 or MCKEEP_07920 or MCKEEP_16010 or MCKEEP_19305

3. butanoyl-CoA:phosphate butanoyltransferase, EC 2.3.1.19
   Phosphate + Butyryl-CoA → CoA + Butanoylphosphate  (cytosol)
   Genes: MCKEEP_02515

4. ATP:butanoate 1-phosphotransferase, EC 2.7.2.7
   ADP + Butanoylphosphate → ATP + Butyrate  (cytosol)
   Genes: MCKEEP_02520

Genes: MCKEEP_21780, MCKEEP_00055, MCKEEP_03395, MCKEEP_07920, MCKEEP_16010, MCKEEP_19305, MCKEEP_02515, MCKEEP_02520